Nitrogen metabolism in an organism or community that the file does not name
Subsystem of SRR9275121.asm1 (Gibbons-Lab/2021_microbiome_course_data), a genome-scale metabolic model of an organism or community that the file does not name. It holds 6 reactions and 5 genes.
The model file names no subsystems; reactions are grouped by the subsystem or pathway that their identifiers have in BiGG, VMH, KEGG or MetaCyc, so a group may be only a fragment of its pathway.

1. Allantoinase, EC 3.5.2.5
   Allantoin + H2O -> Allantoate + H+  (cytosol)
   Genes: k141_10_28 or k141_23_86

2. Carboxylic acid dissociation
   CO2 + H2O <-> Carbonic acid  (cytosol)
   Genes: k141_51_369

3. Nitrite Reductase (Ubiquinole-8, periplasm)
   2 H+ [periplasm] + Nitrite [periplasm] + 3 Ubiquinol-8 [cytosol] -> 2 H2O [periplasm] + Ammonium [periplasm] + 3 Ubiquinone-8 [cytosol]

4. Ureidoglycolate hydrolase, EC 3.5.1.116, 3.5.3.19
   H2O + 2 H+ + (-)-Ureidoglycolate -> CO2 + Glyoxylate + 2 Ammonium  (cytosol)

5. Glutamate dehydrogenase (NAD), EC 1.4.1.2, 1.4.1.3, 1.4.1.4
   L-Glutamate + H2O + Nicotinamide adenine dinucleotide <-> 2-Oxoglutarate + 2 H+ + Nicotinamide adenine dinucleotide - reduced + Ammonia  (cytosol)
   Genes: k141_51_373

6. L-glutamate ferredoxin oxidoreductase, EC 1.4.7.1
   2-Oxoglutarate + 2 Reduced ferredoxin + L-Glutamine + 2 H+ -> 2 Oxidized ferredoxin + 2 L-Glutamate  (cytosol)
   Genes: k141_23_73

Genes: k141_10_28, k141_23_86, k141_51_373, k141_23_73, k141_51_369